One subsystem of blankName (saracardoso/Metabolic_Models), a genome-scale metabolic model of Homo sapiens: 10 reactions and 4 genes.

1. MAR03960, EC 1.15.1.1
   2 H+ + 2 O2- => H2O2 + O2  (cytosol)
   Genes: SOD3 or SOD2 or SOD1
   Evidence: PMID 17603022, 6240978, 7876265

2. MAR03980, EC 1.11.1.6
   2 H2O2 => 2 H2O + O2  (cytosol)
   Genes: CAT
   Evidence: PMID 12054464, 1657986

3. MAR03982, EC 1.11.1.6
   2 H2O2 => 2 H2O + O2  (mitochondria)
   Genes: CAT
   Evidence: PMID 12054464, 1657986

4. MAR04767, EC 2.4.1.95
   bilirubin + bilirubin-bisglucuronoside => 2 bilirubin-monoglucuronoside  (endoplasmic reticulum)

5. MAR06608
   hydroxide => hydroxyl radical  (cytosol) Closed in the default model.

6. MAR08409, EC 1.15.1.1
   2 H+ + 2 O2- => H2O2 + O2  (extracellular)
   Genes: SOD3 Closed in the default model.

7. MAR08410, EC 1.15.1.1
   2 H+ + 2 O2- => H2O2 + O2  (mitochondria)
   Genes: SOD2

8. MAR08413, EC 1.15.1.1
   2 H+ + 2 O2- => H2O2 + O2  (nucleus)
   Genes: SOD1

9. MAR08415, EC 1.15.1.1
   2 H+ + 2 O2- => H2O2 + O2  (peroxisome)
   Genes: SOD1

10. Catalase
   2 H2O2 => 2 H2O + O2  (endoplasmic reticulum) Closed in the default model.

Genes: SOD3, SOD2, SOD1, CAT

Subsystem: ROS detoxification